AGORA2 Lactobacillus casei W56: genome-scale metabolic model of Lactobacillus casei W56 (version 2.01)
AGORA2 reconstructs the metabolism of human-associated microbes: drafts from KBase/ModelSEED refined with the DEMETER pipeline (Heinken et al. 2023, PMID 36658342).

The model has 1497 reactions, 1443 metabolites and 1129 genes. Metabolites by compartment: cytoplasm 1270, extracellular 173.
Reactions are grouped by the subsystem they have in other AGORA2 strains.

Subsystems (reactions, genes):
- Exchange/demand reaction: 187, 124
- Glycerophospholipid metabolism: 176, 56
- Transport, extracellular: 170, 186
- Fatty acid synthesis: 103, 6
- Nucleotide interconversion: 65, 52
- Cell wall biosynthesis: 53, 41
- Glycolysis/gluconeogenesis: 36, 70
- Xenobiotics metabolism: 32, 26
- Pyruvate metabolism: 24, 48
- Starch and sucrose metabolism: 22, 25
- Pentose phosphate pathway: 22, 54
- Fructose and mannose metabolism: 21, 49
- Ubiquinone and other terpenoid-quinone biosynthesis: 20, 5
- Methionine and cysteine metabolism: 20, 32
- Folate metabolism: 19, 21
- Peptide metabolism: 18, 3
- Valine, leucine, and isoleucine metabolism: 17, 11
- Flavonoid, isoflavonoid, and polyphenol metabolism: 17, 20
- Purine catabolism: 16, 17
- Pentose and glucuronate interconversions: 16, 22
- Glycine, serine, alanine, and threonine metabolism: 15, 21
- Histidine metabolism: 15, 17
- Arginine and proline metabolism: 14, 23
- Galactose metabolism: 13, 18
- Vitamin B12 metabolism: 13, 3
- Respiration: 13, 17
- Aminosugar metabolism: 12, 20
- Thiamine metabolism: 12, 20
- NAD metabolism: 12, 13
- Lysine metabolism: 11, 16
- Propanoate metabolism: 11, 23
- Tryptophan metabolism: 11, 12
- Fatty acid oxidation: 11, 9
- Purine synthesis: 11, 14
- Miscellaneous: 11, 19
- Phenylalanine metabolism: 11, 11
- CoA synthesis: 10, 12
- Inositol phosphate metabolism: 10, 11
- Plant polysaccharide degradation: 10, 19
- Alanine and aspartate metabolism: 10, 13
- Glyoxylate and dicarboxylate metabolism: 10, 11
- Terpenoid backbone biosynthesis: 9, 6
- Beta-alanine metabolism: 8, 14
- Pyrimidine catabolism: 8, 12
- Vitamin B6 metabolism: 8, 11
- Glutathione metabolism: 8, 12
- Pyrimidine synthesis: 8, 13
- Glutamate metabolism: 7, 8
- Sulfur metabolism: 6, 11
- Sphingolipid metabolism: 6, 8
- Citric acid cycle: 6, 10
- Squalene and cholesterol synthesis: 6, 10
- Heme synthesis: 6, 1
- Tyrosine metabolism: 5, 20
- N-glycan degradation: 5, 7
- Urea cycle: 5, 8
- Cholesterol metabolism: 5, 5
- Vitamin B2 metabolism: 5, 9
- O-glycan degradation: 5, 5
- Benzoate degradation: 4, 7
- Butanoate metabolism: 4, 6
- Nucleotide salvage pathway: 4, 7
- Ascorbate and aldarate metabolism: 4, 8
- Vitamin A metabolism: 4, 8
- Selenoamino acid metabolism: 4, 6
- Biotin metabolism: 3, 7
- Tetrahydrobiopterin metabolism: 3, 1
- Nucleotide sugar metabolism: 3, 12
- Lipopolysaccharide biosynthesis: 3, 5
- Others: 3, 6
- Cyanoamino acid metabolism: 2, 3
- Tropane, piperidine and pyridine alkaloid biosynthesis: 2, 1
- Atrazine degradation: 2, 2
- C5-branched dibasic acid metabolism: 2, 3
- Vitamin C metabolism: 2, 1
- Bile acid metabolism: 2, 4
- tRNA Charging: 2, 1
- Bile acid synthesis: 2, 7
- Limonene and pinene degradation: 2, 2
- Unassigned: 2, 7
- ROS detoxification: 2, 3
- Aminobenzoate degradation: 1, 2
- Methane metabolism: 1, 2
- Caffeine metabolism: 1, 1
- Toluene degradation: 1, 1
- Drug metabolism: 1, 1
- Geraniol degradation: 1, 2
- Xylene degradation: 1, 1
- Glycosphingolipid metabolism: 1, 2
- Arachidonic acid metabolism: 1, 1
- Biosynthesis of siderophore group nonribosomal peptides: 1, 1
- Primary amine metabolism: 1, 3
- Chloroalkane and chloroalkene degradation: 1, 1
- Histone phosphorylation: 1, 4
- Oxidative phosphorylation: 1, 4
- Lipoate metabolism: 1, 1
- Carbon fixation in photosynthetic organisms: 1, 3
- Taurine and hypotaurine metabolism: 1, 2
- CoA catabolism: 1, 1
- Transport: 1, 0
- Reactions with no subsystem: 1, 0